One subsystem of AGORA2 Enterococcus faecium UAA1007, a genome-scale metabolic model of Enterococcus faecium UAA1007, version 2.01: 11 reactions and 12 genes.

- N6-(1,2-Dicarboxyethyl)-AMP <-> AMP + Fumarate in the cytosol. adenylsuccinate lyase (EC 4.3.2.2), encoded by U9M_RS11205.
- (S)-2-[5-Amino-1-(5-phospho-D-ribosyl)imidazole-4-carboxamido]succinate <-> 5-Amino-1-(5-Phospho-D-ribosyl)imidazole-4-carboxamide + Fumarate in the cytosol. adenylosuccinate lyase (EC 4.3.2.2), encoded by U9M_RS11205.
- 10-Formyltetrahydrofolate + 5-Amino-1-(5-Phospho-D-ribosyl)imidazole-4-carboxamide <-> 5-Formamido-1-(5-phospho-D-ribosyl)imidazole-4-carboxamide + 5,6,7,8-Tetrahydrofolate in the cytosol. Phosphoribosylaminoimidazolecarboxamide Formyltransferase (EC 2.1.2.3), encoded by 1158545.3.1234_12.peg.
- H2O + IMP <-> 5-Formamido-1-(5-phospho-D-ribosyl)imidazole-4-carboxamide in the cytosol. IMP Cyclohydrolase (EC 2.1.2.3, 3.5.4.10), encoded by 1158545.3.1234_12.peg.
- L-glutamine + H2O + 5-Phospho-alpha-D-ribose 1-diphosphate -> L-glutamate + Diphosphate + 5-Phospho-beta-D-ribosylamine in the cytosol. Glutamine Phosphoribosyldiphosphate Amidotransferase (EC 2.4.2.14), encoded by 1158545.3.1237.peg.
- ATP + Glycine + 5-Phospho-beta-D-ribosylamine -> ADP + N1-(5-Phospho-D-ribosyl)glycinamide + H+ + phosphate in the cytosol. phosphoribosylglycinamide synthetase (EC 6.3.4.13), encoded by 1158545.3.1233.peg.
- 10-Formyltetrahydrofolate + N1-(5-Phospho-D-ribosyl)glycinamide -> N2-Formyl-N1-(5-phospho-D-ribosyl)glycinamide + H+ + 5,6,7,8-Tetrahydrofolate in the cytosol. phosphoribosylglycinamide formyltransferase, irreversible (EC 2.1.2.2), encoded by 1158545.3.1235_3.peg.
- ATP + N2-Formyl-N1-(5-phospho-D-ribosyl)glycinamide + L-glutamine + H2O -> ADP + 2-(Formamido)-N1-(5-phospho-D-ribosyl)acetamidine + L-glutamate + H+ + phosphate in the cytosol. Phosphoribosylformylglycinamidine Synthase (EC 6.3.5.3), encoded by 1158545.3.1238_5.peg or 1158545.3.1239_6.peg or 1158545.3.1240_7.peg.
- ATP + 2-(Formamido)-N1-(5-phospho-D-ribosyl)acetamidine -> ADP + 5-amino-1-(5-phospho-D-ribosyl)imidazole + 2 H+ + phosphate in the cytosol. phosphoribosylaminoimidazole synthase (EC 6.3.3.1), encoded by 1158545.3.1236_8.peg.
- 5-amino-1-(5-phospho-D-ribosyl)imidazole + ATP + Bicarbonate -> 5-amino-1-(5-phospho-D-ribosyl)imidazole-4-carboxylate + ADP + H+ + phosphate in the cytosol. Phosphoribosylaminoimidazole carboxylase (EC 4.1.1.21), encoded by 1158545.3.1244_9.peg or 1158545.3.1245_22.peg.
- 5-amino-1-(5-phospho-D-ribosyl)imidazole-4-carboxylate + L-aspartate + ATP -> (S)-2-[5-Amino-1-(5-phospho-D-ribosyl)imidazole-4-carboxamido]succinate + ADP + H+ + phosphate in the cytosol. phosphoribosylaminoimidazolesuccinocarboxamide synthase (EC 6.3.2.6), encoded by 1158545.3.1241_10.peg.

Genes: U9M_RS11205, 1158545.3.1234_12.peg, 1158545.3.1244_9.peg, 1158545.3.1245_22.peg, 1158545.3.1235_3.peg, 1158545.3.1237.peg, 1158545.3.1233.peg, 1158545.3.1236_8.peg, 1158545.3.1241_10.peg, 1158545.3.1238_5.peg, 1158545.3.1239_6.peg, 1158545.3.1240_7.peg

Subsystem: Purine synthesis